TRUNC_100 (petemeng/metagenomics-best-practices): adenosylcobinamide-GDP salvage from cobinamide I
Organism: an organism or community that the file does not name
5 reactions and 1 gene.

- ATP + Cobinamide ⇌ Triphosphate + Adenosyl cobinamide in the cytosol. ATP:cobinamide Cobeta-adenosyltransferase (EC 2.5.1.17), encoded by TRUNC_100__k141_21507_76.
- ATP + Cob(I)yrinate diamide ⇌ Triphosphate + Adenosyl cobyrinate diamide in the cytosol. ATP:cob(I)yrinic acid-a,c-diamide Cobeta-adenosyltransferase (EC 2.5.1.17), encoded by TRUNC_100__k141_21507_76.
- ATP + Cbl ⇌ Triphosphate + Calomide in the cytosol. ATP:cob(I)alamin Co-beta-adenosyltransferase (EC 2.5.1.17), encoded by TRUNC_100__k141_21507_76.
- H2O + ATP + Cbl → H+ + Phosphate + PPi + Calomide in the cytosol. cob(I)alamin adenosyltransferase (EC 2.5.1.17), encoded by TRUNC_100__k141_21507_76.
- FMNH2 + 2 Cob(II)yrinate diamide ⇌ 3 H+ + FMN + 2 Cob(I)yrinate diamide in the cytosol. cob(II)yrinic acid-a,c-diamide:FMN oxidoreductase (EC 2.5.1.17), encoded by TRUNC_100__k141_21507_76.